Transport, extracellular in Arthrobacter castelli DSM 16402 (part 2 of 2)
Subsystem of AGORA 1.03 Arthrobacter castelli DSM 16402, a genome-scale metabolic model of Arthrobacter castelli DSM 16402. It holds 157 reactions and 133 genes.

- Glycylleucine [extracellular space] + proton [extracellular space] -> Glycylleucine [cytosol] + proton [cytosol]. Transport of Glycylleucine by the Apical Pept1 Amino Acid Transporters, encoded by (g.207043.CDS.4355 or g.207043.CDS.3397) or (g.207043.CDS.2067 or g.207043.CDS.1426 or g.207043.CDS.4428 or g.207043.CDS.1436 or g.207043.CDS.1560 or g.207043.CDS.1140 or g.207043.CDS.1366) or (g.207043.CDS.3839 or g.207043.CDS.2302) or (g.207043.CDS.1943 or g.207043.CDS.643 or g.207043.CDS.3581) or (g.207043.CDS.4408 or g.207043.CDS.565 or g.207043.CDS.2709 or g.207043.CDS.1395 or g.207043.CDS.4215 or g.207043.CDS.1889 or g.207043.CDS.1360 or g.207043.CDS.1420).
- ATP [cytosol] + Glycyl-L-methionine [extracellular space] + Water [cytosol] -> ADP [cytosol] + Glycyl-L-methionine [cytosol] + proton [cytosol] + hydrogenphosphate [cytosol]. Glycyl-L-methionine transport via ABC system, encoded by (g.207043.CDS.4355 or g.207043.CDS.3397) or (g.207043.CDS.1366 or g.207043.CDS.1140 or g.207043.CDS.1560 or g.207043.CDS.1436 or g.207043.CDS.4428 or g.207043.CDS.1426 or g.207043.CDS.2067) or (g.207043.CDS.2302 or g.207043.CDS.3839) or (g.207043.CDS.643 or g.207043.CDS.3581 or g.207043.CDS.1943) or (g.207043.CDS.1420 or g.207043.CDS.1360 or g.207043.CDS.1395 or g.207043.CDS.1889 or g.207043.CDS.4215 or g.207043.CDS.565 or g.207043.CDS.4408 or g.207043.CDS.2709).
- ATP [cytosol] + Glycylphenylalanine [extracellular space] + Water [cytosol] -> ADP [cytosol] + Glycylphenylalanine [cytosol] + proton [cytosol] + hydrogenphosphate [cytosol]. Glycyl-L-phenylalanine transport via ABC system, encoded by (g.207043.CDS.3397 or g.207043.CDS.4355) or (g.207043.CDS.1366 or g.207043.CDS.1140 or g.207043.CDS.1560 or g.207043.CDS.1436 or g.207043.CDS.4428 or g.207043.CDS.1426 or g.207043.CDS.2067) or (g.207043.CDS.2302 or g.207043.CDS.3839) or (g.207043.CDS.643 or g.207043.CDS.3581 or g.207043.CDS.1943) or (g.207043.CDS.1420 or g.207043.CDS.1360 or g.207043.CDS.1889 or g.207043.CDS.4215 or g.207043.CDS.1395 or g.207043.CDS.2709 or g.207043.CDS.4408 or g.207043.CDS.565).
- ATP [cytosol] + Glycylproline [extracellular space] + Water [cytosol] -> ADP [cytosol] + Glycylproline [cytosol] + proton [cytosol] + hydrogenphosphate [cytosol]. Glycyl-L-proline transport via ABC system, encoded by (g.207043.CDS.4355 or g.207043.CDS.3397) or (g.207043.CDS.4428 or g.207043.CDS.1436 or g.207043.CDS.1560 or g.207043.CDS.1140 or g.207043.CDS.1366 or g.207043.CDS.1426 or g.207043.CDS.2067) or (g.207043.CDS.3839 or g.207043.CDS.2302) or (g.207043.CDS.3581 or g.207043.CDS.643 or g.207043.CDS.1943) or (g.207043.CDS.1420 or g.207043.CDS.1360 or g.207043.CDS.4215 or g.207043.CDS.1889 or g.207043.CDS.1395 or g.207043.CDS.2709 or g.207043.CDS.565 or g.207043.CDS.4408).
- ATP [cytosol] + Glycyl-L-tyrosine [extracellular space] + Water [cytosol] -> ADP [cytosol] + Glycyl-L-tyrosine [cytosol] + proton [cytosol] + hydrogenphosphate [cytosol]. Glycyl-L-tyrosine transport via ABC system, encoded by (g.207043.CDS.3397 or g.207043.CDS.4355) or (g.207043.CDS.1436 or g.207043.CDS.4428 or g.207043.CDS.1140 or g.207043.CDS.1366 or g.207043.CDS.1560 or g.207043.CDS.2067 or g.207043.CDS.1426) or (g.207043.CDS.3839 or g.207043.CDS.2302) or (g.207043.CDS.1943 or g.207043.CDS.3581 or g.207043.CDS.643) or (g.207043.CDS.1420 or g.207043.CDS.1360 or g.207043.CDS.1395 or g.207043.CDS.4215 or g.207043.CDS.1889 or g.207043.CDS.4408 or g.207043.CDS.565 or g.207043.CDS.2709).
- Glycine [extracellular space] + proton [extracellular space] <-> Glycine [cytosol] + proton [cytosol]. Glycine Reversible Transport via Proton Symport, no gene assigned.
- Reduced glutathione [extracellular space] -> Reduced glutathione [cytosol]. glutathione transport, no gene assigned.
- Guanine [extracellular space] + proton [extracellular space] -> Guanine [cytosol] + proton [cytosol]. guanine transport in via proton symport, no gene assigned.
- Water [extracellular space] <-> Water [cytosol]. H2O Transport via Diffusion, encoded by unknown gene.
- ATP [cytosol] + Water [cytosol] + Protoheme [extracellular space] -> ADP [cytosol] + proton [cytosol] + Protoheme [cytosol] + hydrogenphosphate [cytosol]. Heme transport via ABC system (EC 3.6.3.41), no gene assigned.
- ATP [cytosol] + Water [cytosol] + Hg2+ [cytosol] -> ADP [cytosol] + proton [cytosol] + Hg2+ [extracellular space] + hydrogenphosphate [cytosol]. Mercury (Hg+2) ABC transporter, encoded by g.207043.CDS.2342 or g.207043.CDS.4414 or g.207043.CDS.2264 or g.207043.CDS.2715.
- proton [extracellular space] + L-histidine [extracellular space] <-> proton [cytosol] + L-histidine [cytosol]. L-histidine reversible transport via proton symport, no gene assigned.
- Hypoxanthine [extracellular space] -> Hypoxanthine [cytosol]. Hypoxanthine transport irreversible, encoded by g.207043.CDS.2072 or g.207043.CDS.4372.
- ATP [cytosol] + Water [cytosol] + L-isoleucine [extracellular space] -> ADP [cytosol] + proton [cytosol] + L-isoleucine [cytosol] + hydrogenphosphate [cytosol]. L-isoleucine transport via ABC system, encoded by g.207043.CDS.2655 or g.207043.CDS.3935 or g.207043.CDS.2027 or g.207043.CDS.2537 or g.207043.CDS.2891.
- proton [extracellular space] + indole-3-acetate [extracellular space] <-> proton [cytosol] + indole-3-acetate [cytosol]. Indole-3-acetate transport in via proton symport reversible, no gene assigned.
- proton [extracellular space] + myo-inositol [extracellular space] <-> proton [cytosol] + myo-inositol [cytosol]. Transport of Inositol via Proton Symport, encoded by g.207043.CDS.2458.
- proton [extracellular space] + Inosine [extracellular space] <-> proton [cytosol] + Inosine [cytosol]. Inosine Transport in via Proton Symport, Reversible, encoded by g.207043.CDS.1301.
- ATP [cytosol] + Water [cytosol] + Lactose [extracellular space] -> ADP [cytosol] + proton [cytosol] + Lactose [cytosol] + hydrogenphosphate [cytosol]. lactose transport via ABC system (import), encoded by unknown genes and g.207043.CDS.1125.
- ATP [cytosol] + Water [cytosol] + L-leucine [extracellular space] -> ADP [cytosol] + proton [cytosol] + L-leucine [cytosol] + hydrogenphosphate [cytosol]. L-leucine transport via ABC system, encoded by g.207043.CDS.2655 or g.207043.CDS.3935 or g.207043.CDS.2027 or g.207043.CDS.2537 or g.207043.CDS.2891.
- proton [extracellular space] + L-lysinium(1+) [extracellular space] <-> proton [cytosol] + L-lysinium(1+) [cytosol]. L-lysine reversible transport via proton symport, no gene assigned.
- proton [extracellular space] + (S)-lactate [extracellular space] <-> proton [cytosol] + (S)-lactate [cytosol]. L-Lactate Reversible Transport via Proton Symport, encoded by g.207043.CDS.3012 or g.207043.CDS.1755.
- ATP [cytosol] + Water [cytosol] + Maltohexaose [extracellular space] -> ADP [cytosol] + proton [cytosol] + Maltohexaose [cytosol] + hydrogenphosphate [cytosol]. maltohexaose transport via ABC system, encoded by g.207043.CDS.2249 or (g.207043.CDS.3951 or g.207043.CDS.4323 or g.207043.CDS.1976) or g.207043.CDS.2037.
- ATP [cytosol] + Water [cytosol] + maltotriose [extracellular space] -> ADP [cytosol] + proton [cytosol] + maltotriose [cytosol] + hydrogenphosphate [cytosol]. Maltotriose transport via ABC system (EC 3.6.3), encoded by unknown gene and g.207043.CDS.2037 and g.207043.CDS.2249 and (g.207043.CDS.1976 or g.207043.CDS.4323 or g.207043.CDS.3951).
- ATP [cytosol] + Water [cytosol] + Maltose [extracellular space] -> ADP [cytosol] + proton [cytosol] + Maltose [cytosol] + hydrogenphosphate [cytosol]. maltose transport via ABC system (EC 3.6.3.19), encoded by g.207043.CDS.2037 or (g.207043.CDS.2676 and unknown gene and g.207043.CDS.2724) or (unknown gene and g.207043.CDS.1125 and unknown gene) or (g.207043.CDS.2249 and (g.207043.CDS.3951 or g.207043.CDS.4323 or g.207043.CDS.1976) and unknown gene).
- Maltose [extracellular space] + Phosphoenolpyruvate [cytosol] -> Maltose 6-phosphate [cytosol] + pyruvate [cytosol]. maltose transport via PEP:Pyr PTS, encoded by unknown gene and g.207043.CDS.4125 and unknown gene and g.207043.CDS.4103.
- D-Mannose [extracellular space] + Phosphoenolpyruvate [cytosol] -> D-Mannose 6-phosphate [cytosol] + pyruvate [cytosol]. D-mannose transport via PEP:Pyr PTS, encoded by unknown gene and g.207043.CDS.4125 and unknown gene and g.207043.CDS.4103 and unknown gene.
- proton [extracellular space] + D-Mannose [extracellular space] <-> proton [cytosol] + D-Mannose [cytosol]. D-mannose transport in via proton symport reversible, encoded by g.207043.CDS.1455 or g.207043.CDS.3666.
- ATP [cytosol] + Water [cytosol] + L-methionyl-L-alanine [extracellular space] -> ADP [cytosol] + proton [cytosol] + L-methionyl-L-alanine [cytosol] + hydrogenphosphate [cytosol]. L-methionyl-L-alanine transport via ABC system, encoded by (g.207043.CDS.4355 or g.207043.CDS.3397) or (g.207043.CDS.1426 or g.207043.CDS.2067 or g.207043.CDS.1366 or g.207043.CDS.1140 or g.207043.CDS.1560 or g.207043.CDS.1436 or g.207043.CDS.4428) or (g.207043.CDS.3839 or g.207043.CDS.2302) or (g.207043.CDS.643 or g.207043.CDS.3581 or g.207043.CDS.1943) or (g.207043.CDS.1360 or g.207043.CDS.1420 or g.207043.CDS.2709 or g.207043.CDS.4408 or g.207043.CDS.565 or g.207043.CDS.1889 or g.207043.CDS.4215 or g.207043.CDS.1395).
- ATP [cytosol] + Water [cytosol] + D-Methionine [extracellular space] -> ADP [cytosol] + proton [cytosol] + D-Methionine [cytosol] + hydrogenphosphate [cytosol]. D-methionine transport via ABC system, encoded by g.207043.CDS.4247 and g.207043.CDS.4344 and unknown gene.
- ATP [cytosol] + Water [cytosol] + L-Methionine Sulfoxide [extracellular space] -> ADP [cytosol] + proton [cytosol] + L-Methionine Sulfoxide [cytosol] + hydrogenphosphate [cytosol]. L-methionine S-oxide transport via ABC system, encoded by g.207043.CDS.4247 and g.207043.CDS.4344 and unknown gene.
- L-Methionine Sulfoxide + Reduced thioredoxin <-> Water + L-methionine + Oxidized thioredoxin in the cytosol. L-methionine-S-oxide reductase, reversible, encoded by g.207043.CDS.3792.
- proton [extracellular space] + L-methionine [extracellular space] <-> proton [cytosol] + L-methionine [cytosol]. L-methionine reversible transport via proton symport, no gene assigned.
- ATP [cytosol] + Water [cytosol] + L-methionine-R-sulfoxide [extracellular space] -> ADP [cytosol] + proton [cytosol] + L-methionine-R-sulfoxide [cytosol] + hydrogenphosphate [cytosol]. L-methionine R-oxide transport via ABC system, encoded by g.207043.CDS.4247 and g.207043.CDS.4344 and unknown gene.
- ATP [cytosol] + Water [cytosol] + L-methionine [extracellular space] -> ADP [cytosol] + proton [cytosol] + L-methionine [cytosol] + hydrogenphosphate [cytosol]. L-methionine transport via ABC system, encoded by g.207043.CDS.4344 and g.207043.CDS.4247 and unknown gene.
- D-Mannitol [extracellular space] + Phosphoenolpyruvate [cytosol] -> D-Mannitol 1-phosphate [cytosol] + pyruvate [cytosol]. mannitol transport via PEP:Pyr PTS, encoded by g.207043.CDS.4103 and unknown gene and g.207043.CDS.4125 and unknown genes.
- ATP [cytosol] + Water [cytosol] + Mn2+ [extracellular space] -> ADP [cytosol] + proton [cytosol] + Mn2+ [cytosol] + hydrogenphosphate [cytosol]. manganese transport via ABC system (EC 3.6.3.35), encoded by unknown gene and g.207043.CDS.3522 and g.207043.CDS.3386 and g.207043.CDS.3432.
- proton [extracellular space] + Mn2+ [extracellular space] -> proton [cytosol] + Mn2+ [cytosol]. manganese transport in via proton symport, encoded by g.207043.CDS.3794.
- proton [cytosol] + Nicotinate [cytosol] <-> proton [extracellular space] + Nicotinate [extracellular space]. Nicotinic acid transport by proton symport reversible, no gene assigned.
- proton [extracellular space] + Sodium [cytosol] <-> proton [cytosol] + Sodium [extracellular space]. Sodium Proton Antiporter (H:Na Is 1:1), encoded by (g.207043.CDS.3453 or g.207043.CDS.894 or g.207043.CDS.3211) or (unknown gene and g.207043.CDS.1745).
- Ammonium [extracellular space] <-> Ammonium [cytosol]. Transport of Ammonium ion, encoded by g.207043.CDS.497.
- O2 [extracellular space] <-> O2 [cytosol]. O2 Transport (Diffusion), encoded by unknown gene.
- proton [extracellular space] + octadecanoate (n-C18:0) [extracellular space] -> proton [cytosol] + octadecanoate (n-C18:0) [cytosol]. Octadecanoate transport via proton symport, encoded by unknown gene.
- ATP [cytosol] + Water [cytosol] + Lead [cytosol] -> ADP [cytosol] + proton [cytosol] + Lead [extracellular space] + hydrogenphosphate [cytosol]. Lead (Pb+2) ABC transporter, encoded by g.207043.CDS.2342 or g.207043.CDS.4414 or g.207043.CDS.2715 or g.207043.CDS.2264.
- proton [extracellular space] + L-phenylalanine [extracellular space] <-> proton [cytosol] + L-phenylalanine [cytosol]. L-phenylalanine reversible transport via proton symport, no gene assigned.
- ATP [cytosol] + Water [cytosol] + hydrogenphosphate [extracellular space] -> ADP [cytosol] + proton [cytosol] + 2 hydrogenphosphate [cytosol]. phosphate transport via ABC system (EC 3.6.3.27), encoded by (g.207043.CDS.4032 or g.207043.CDS.4040) and (g.207043.CDS.4278 or g.207043.CDS.3996) and (g.207043.CDS.4033 or g.207043.CDS.4316) and (g.207043.CDS.4135 or g.207043.CDS.4356).
- proton [extracellular space] + hydrogenphosphate [extracellular space] <-> proton [cytosol] + hydrogenphosphate [cytosol]. Transport of Orthophosphate, encoded by g.207043.CDS.4405.
- proton [cytosol] + Diphosphate [cytosol] -> proton [extracellular space] + Diphosphate [extracellular space]. Diphosphate export via proton symport, encoded by g.207043.CDS.4405.
- L-proline [extracellular space] <-> L-proline [cytosol]. Transport of Proline via Pat4, encoded by g.207043.CDS.185 or g.207043.CDS.2857 or g.207043.CDS.2137 or g.207043.CDS.3135.
- ATP [cytosol] + Water [cytosol] + L-proline [extracellular space] -> ADP [cytosol] + proton [cytosol] + hydrogenphosphate [cytosol] + L-proline [cytosol]. L-proline transport via ABC system, encoded by (g.207043.CDS.1112 or g.207043.CDS.1230 or g.207043.CDS.540 or g.207043.CDS.823) or g.207043.CDS.1015.
- proton [extracellular space] + L-proline [extracellular space] -> proton [cytosol] + L-proline [cytosol]. L proline transport in via proton symport, encoded by g.207043.CDS.185 or g.207043.CDS.3135 or g.207043.CDS.2857 or g.207043.CDS.2137.
- Sodium [extracellular space] + L-proline [extracellular space] -> Sodium [cytosol] + L-proline [cytosol]. Na+/Proline-L Symporter, encoded by g.207043.CDS.1690 or g.207043.CDS.1323.
- ATP [cytosol] + Water [cytosol] + Pyridoxamine [extracellular space] -> ADP [cytosol] + proton [cytosol] + hydrogenphosphate [cytosol] + Pyridoxamine [cytosol]. Pyridoxamine transport via ECF transporter, no gene assigned.
- ATP [cytosol] + Water [cytosol] + Pyridoxine [extracellular space] -> ADP [cytosol] + proton [cytosol] + hydrogenphosphate [cytosol] + Pyridoxine [cytosol]. Pyridoxine transport via ECF transporter, no gene assigned.
- ATP [cytosol] + Water [cytosol] + Pyridoxal [extracellular space] -> ADP [cytosol] + proton [cytosol] + hydrogenphosphate [cytosol] + Pyridoxal [cytosol]. Pyridoxal transport via ECF transporter, no gene assigned.
- Phosphoenolpyruvate [cytosol] + Salicin [extracellular space] -> pyruvate [cytosol] + Salicin 6-phosphate [cytosol]. salicin transport via PEP:Pyr PTS, encoded by g.207043.CDS.4125 and g.207043.CDS.4103 and unknown genes.
- Phosphoenolpyruvate [cytosol] + D-glucitol [extracellular space] -> pyruvate [cytosol] + D-Sorbitol 6-phosphate [cytosol]. D sorbitol transport via PEPPyr PTS, encoded by g.207043.CDS.4103 and unknown genes and g.207043.CDS.4125.
- proton [extracellular space] + L-serine [extracellular space] <-> proton [cytosol] + L-serine [cytosol]. L-serine reversible transport via proton symport, no gene assigned.
- proton [extracellular space] + sulfate [extracellular space] <-> proton [cytosol] + sulfate [cytosol]. sulfate transport in via proton symport, encoded by g.207043.CDS.2705.
- ATP [cytosol] + Water [cytosol] + Spermidine [extracellular space] -> ADP [cytosol] + proton [cytosol] + hydrogenphosphate [cytosol] + Spermidine [cytosol]. spermidine transport via ABC system (EC 3.6.3.31), encoded by unknown gene.
- proton [extracellular space] + Succinate [extracellular space] <-> proton [cytosol] + Succinate [cytosol]. succinate transport via proton symport, encoded by g.207043.CDS.1520 or g.207043.CDS.995.
- Phosphoenolpyruvate [cytosol] + Sucrose [extracellular space] -> pyruvate [cytosol] + Sucrose 6-phosphate [cytosol]. sucrose transport via PEP:Pyr PTS, encoded by unknown genes and g.207043.CDS.4103 and g.207043.CDS.4125.
- ATP [cytosol] + Water [cytosol] + sulfate [extracellular space] -> ADP [cytosol] + proton [cytosol] + hydrogenphosphate [cytosol] + sulfate [cytosol]. sulfate transport via ABC system (EC 3.6.3.25), encoded by g.207043.CDS.2860.
- proton [extracellular space] + Thymidine [extracellular space] <-> proton [cytosol] + Thymidine [cytosol]. Thymidine Transport in via Proton Symport Reversible, encoded by g.207043.CDS.1301.
- ATP [cytosol] + Water [cytosol] + Thiamin [extracellular space] -> ADP [cytosol] + proton [cytosol] + hydrogenphosphate [cytosol] + Thiamin [cytosol]. thiamine transport via ABC system, encoded by g.207043.CDS.2721 and g.207043.CDS.2184 and unknown gene.
- proton [cytosol] + Thiamin [extracellular space] <-> proton [extracellular space] + Thiamin [cytosol]. Thiamine Transport in via Proton Antiport, encoded by g.207043.CDS.1403.
- proton [extracellular space] + L-threonine [extracellular space] <-> proton [cytosol] + L-threonine [cytosol]. L-threonine reversible transport via proton symport, no gene assigned.
- Phosphoenolpyruvate [cytosol] + Trehalose [extracellular space] -> pyruvate [cytosol] + alpha,alpha-Trehalose 6-phosphate [cytosol]. trehalose transport via PEP:Pyr PTS (EC 2.7.1.69), encoded by g.207043.CDS.4125 and unknown genes and g.207043.CDS.4103.
- proton [extracellular space] + tyraminium [extracellular space] <-> proton [cytosol] + tyraminium [cytosol]. Tyramine transport in via proton symport reversible, no gene assigned.
- proton [extracellular space] + L-tyrosine [extracellular space] <-> proton [cytosol] + L-tyrosine [cytosol]. L-tyrosine reversible transport via proton symport, no gene assigned.
- proton [extracellular space] + uracil [extracellular space] -> proton [cytosol] + uracil [cytosol]. uracil transport in via proton symport, encoded by g.207043.CDS.1403.
- proton [extracellular space] + Uridine [extracellular space] <-> proton [cytosol] + Uridine [cytosol]. Uridine Transport in via Proton Symport Reversible, encoded by g.207043.CDS.1301.
- ATP [cytosol] + Water [cytosol] + L-valine [extracellular space] -> ADP [cytosol] + proton [cytosol] + hydrogenphosphate [cytosol] + L-valine [cytosol]. L-valine transport via ABC system, encoded by g.207043.CDS.2655 or g.207043.CDS.3935 or g.207043.CDS.2027 or g.207043.CDS.2537 or g.207043.CDS.2891.
- proton [extracellular space] + L-valine [extracellular space] <-> proton [cytosol] + L-valine [cytosol]. L-valine reversible transport via proton symport, no gene assigned.
- proton [extracellular space] + Xanthine [extracellular space] -> proton [cytosol] + Xanthine [cytosol]. xanthine transport in via proton symport, encoded by g.207043.CDS.2948 or g.207043.CDS.2508.
- L-glutamate(1-) [extracellular space] + Sodium [extracellular space] -> L-glutamate(1-) [cytosol] + Sodium [cytosol]. Major Facilitator (Mfs) Tcdb:2.A.18.6.3, encoded by (g.207043.CDS.4206 or g.207043.CDS.3365) or g.207043.CDS.3373.
- Chloride [extracellular space] <-> Chloride [cytosol]. Major Facilitator(MFS) TCDB:2.A.1.14.6, encoded by unknown gene.
- ATP [cytosol] + Cu2+ [extracellular space] + Water [cytosol] -> ADP [cytosol] + Cu2+ [cytosol] + proton [cytosol] + hydrogenphosphate [cytosol]. Copper transport via ABC system (EC 3.6.3.4), encoded by g.207043.CDS.2715 or g.207043.CDS.2264 or g.207043.CDS.4414 or g.207043.CDS.2342.
- ATP [cytosol] + Cu2+ [cytosol] + Water [cytosol] -> ADP [cytosol] + Cu2+ [extracellular space] + proton [cytosol] + hydrogenphosphate [cytosol]. Copper export via ATPase (EC 3.6.3, 3.6.3.4), encoded by g.207043.CDS.2342 or g.207043.CDS.4414 or g.207043.CDS.2264 or g.207043.CDS.2715.
- ATP [cytosol] + Water [cytosol] + magnesium [extracellular space] -> ADP [cytosol] + proton [cytosol] + magnesium [cytosol] + hydrogenphosphate [cytosol]. magnesium transport via ABC system (EC 3.6.3.2), encoded by unknown gene.
- magnesium [cytosol] <-> magnesium [extracellular space]. magnesium transport in/out via permease (no H+), encoded by g.207043.CDS.2365.
- propionate [cytosol] -> propionate [extracellular space]. propionate transporter, irreversible, no gene assigned.
- proton [extracellular space] + propionate [extracellular space] -> proton [cytosol] + propionate [cytosol]. propionate transport in via proton symport irreversible, no gene assigned.
- ATP [cytosol] + Water [cytosol] + D-ribose [cytosol] -> ADP [cytosol] + proton [cytosol] + hydrogenphosphate [cytosol] + D-ribose [extracellular space]. D-ribose transport out via ABC system, encoded by unknown gene and g.207043.CDS.1749 and unknown gene and g.207043.CDS.1677.
- ATP [cytosol] + Water [cytosol] + D-ribose [extracellular space] -> ADP [cytosol] + proton [cytosol] + hydrogenphosphate [cytosol] + D-ribose [cytosol]. D-ribose transport via ABC system (EC 3.6.3.17), encoded by g.207043.CDS.1677 and unknown genes and g.207043.CDS.1749.